Alanine, aspartate and glutamate metabolism in Gardnerella vaginalis
Subsystem of 2702.151 (emmamglass/bacterialvaginosis_interactions), a genome-scale metabolic model of Gardnerella vaginalis. It holds 12 reactions and 17 genes.
The model file names no subsystems; reactions are grouped by the subsystem or pathway that their identifiers have in BiGG, VMH, KEGG or MetaCyc, so a group may be only a fragment of its pathway.
Identifiers like gva:HMPREF0424_0918 are KEGG genes, often of other species, which seem to stand in for this genome's matching genes.

- H2O + L-Glutamine -> NH3 + L-Glutamate in the cytosol. GLUN (EC 3.5.1.2, 3.5.1.38, 6.3.5.4), encoded by haxi:HAALTHF_04080n or gva:HMPREF0424_0918 or gva:HMPREF0424_0917.
- 2-Oxoglutarate + L-Alanine <-> Pyruvate + L-Glutamate in the cytosol. ALT (EC 2.6.1.2), encoded by gva:HMPREF0424_0819 or gva:HMPREF0424_1311.
- ATP + NH3 + L-Glutamate -> ADP + Phosphate + L-Glutamine + H+ in the cytosol. Glutamate-Ammonia Ligase (EC 6.3.1.2), encoded by gva:HMPREF0424_1112 or gva:HMPREF0424_1140.
- H2O + ATP + L-Aspartate + L-Glutamine -> L-Asparagine + PPi + AMP + L-Glutamate + 2 H+ in the cytosol. AS (EC 6.3.5.4), encoded by gva:HMPREF0424_0474.
- L-Glutamine + D-fructose-6-phosphate <-> D-Glucosamine phosphate + L-Glutamate in the cytosol. Glucosamine--Fructose-6-Phosphate Aminotransferase (Isomerizing) (EC 2.6.1.16), encoded by gva:HMPREF0424_1065.
- NADP + 2 L-Glutamate <-> NADPH + 2-Oxoglutarate + L-Glutamine + H+ in the cytosol. GOGAT (EC 1.4.1.13), encoded by mcg:GL4_3123 or dms:E8L03_11935.
- H2O + NADP + L-Glutamate <-> NADPH + NH3 + 2-Oxoglutarate + H+ in the cytosol. Glutamate Dehydrogenase 2 (EC 1.4.1.3, 1.4.1.4), encoded by mcg:GL4_3123 or dms:E8L03_11935.
- 2-Oxoglutarate + L-Aspartate <-> L-Glutamate + Oxaloacetate in the cytosol. 2-oxoglutarate-glutamate aminotransferase (EC 2.6.1.1), encoded by gva:HMPREF0424_1220.
- H2O + L-Asparagine -> NH3 + L-Aspartate in the cytosol. ASNN (EC 3.5.1.1, 3.5.1.38), encoded by frc:KX01_641.
- Citrulline + ATP + L-Aspartate -> L-Argininosuccinate + PPi + AMP + 2 H+ in the cytosol. ARGSS (EC 6.3.4.5), encoded by gva:HMPREF0424_0674.
- L-Argininosuccinate <-> L-Arginine + Fumarate in the cytosol. 2-(Nomega-L-arginino)succinate arginine-lyase (fumarate-forming) (EC 4.3.2.1), encoded by gva:HMPREF0424_0675 or cbol:CGC65_22565.
- L-Aspartate <-> D-Aspartate in the cytosol. Aspartate Racemase (EC 5.1.1.13), encoded by gva:HMPREF0424_0465.